# Cysteine and methionine metabolism - Mycoplasmopsis agalactiae 5632
KEGG pathway mal00270
Organism: Mycoplasmopsis agalactiae 5632 (Prokaryotes > Bacteria > Mycoplasmatota > Mycoplasmopsis)
Genes are placed on KEGG's reference pathway by orthology. The organism may not use every step.
Class: Metabolism > Amino acid metabolism

[Methionine degradation (module M00035, partly present)]
1. L-Methionine => S-Adenosyl-L-methionine. Orthophosphate + Diphosphate + S-Adenosyl-L-methionine <=> ATP + L-Methionine + H2O (R00177, EC 2.5.1.6). Catalysed by S-adenosylmethionine synthetase: metK (MAGa6430).
2. S-Adenosyl-L-methionine => S-Adenosyl-L-homocysteine. S-Adenosyl-L-methionine + DNA cytosine <=> S-Adenosyl-L-homocysteine + 5-Methylcytosine in DNA (R04858, EC 2.1.1.37). Catalysed by DNA (cytosine-5)-methyltransferase 1: bsp6IM (MAGa4250), dcm (MAGa3950).
3. S-Adenosyl-L-homocysteine => L-Homocysteine. Reaction R00192. No gene is listed for this step.
4. L-Serine + L-Homocysteine => L-Cystathionine. Reaction R01290. No gene is listed for this step.

[Further reactions]
  Mercaptopyruvate => 3-Mercaptolactate. 3-Mercaptolactate + NAD+ <=> Mercaptopyruvate + NADH + H+ (R03104, EC 1.1.1.27). Catalysed by L-lactate dehydrogenase: ldh (MAGa5370).
